P3_C10 (Mvgnu/glyclact): Cell Envelope Biosynthesis, Cellulose Metabolism
Organism: an organism or community that the file does not name
3 reactions.
The model file names no subsystems; reactions are grouped by the subsystem or pathway that their identifiers have in BiGG, VMH, KEGG or MetaCyc, so a group may be only a fragment of its pathway.

- H2O [cytosol] + 4 UDPglucose [cytosol] -> Cellulose (n=4 repeating units) [periplasm] + 4 H+ [cytosol] + 4 UDP [cytosol]. Cellulose synthase  UDP forming, no gene assigned.
- Cellulose (n=4 repeating units) + H2O -> 2 Cellobiose in the periplasm. Endo 1 4 D glucanase cellolose, no gene assigned.
- Cellobiose + H2O -> 2 D-Glucose in the periplasm. Beta glucosidase  periplasmic, no gene assigned.